Nucleotide Salvage Pathway in Escherichia coli str. K-12 substr. MG1655
Subsystem of _temp (cnapy-org/metabolic-pathway-maps), a genome-scale metabolic model of Escherichia coli str. K-12 substr. MG1655. It holds 140 reactions and 78 genes.

- H2O + GTP → H+ + Phosphate + GDP in the periplasm. Nucleoside-triphosphatase (GTP) (periplasm) (EC 3.6.1.15, 3.6.1.5, 3.6.5.1), encoded by appA [b0980].
- Nicotinate D-ribonucleotide + ATP ⇌ Diphosphate + Deamino-NAD+ in the cytosol. Nicotinate-nucleotide adenylyltransferase (EC 2.7.7.1, 2.7.7.18), encoded by nadD [b0639].
- Reduced thioredoxin + GDP → Oxidized thioredoxin + DGDP in the cytosol. Ribonucleoside-diphosphate reductase (GDP) (EC 1.17.4.1), encoded by (nrdB [b2235] and nrdA [b2234] and trxA [b3781]) or (nrdB [b2235] and nrdA [b2234] and trxC [b2582]).
- DGMP + ATP ⇌ ADP + DGDP in the cytosol. Deoxyguanylate kinase (dGMP:ATP) (EC 2.7.4.12, 2.7.4.13, 2.7.4.8), encoded by gmk [b3648].
- ATP + DGDP ⇌ ADP + DGTP in the cytosol. Nucleoside-diphosphate kinase (ATP:dGDP) (EC 2.7.4.6), encoded by adk [b0474] or ndk [b2518].
- DGTP → Deoxyguanosine + Inorganic triphosphate in the cytosol. Nucleoside triphosphate tripolyhydrolase (EC 3.1.5.1), encoded by dgt [b0160].
- Phosphate + Deoxyguanosine ⇌ Guanine + 2-Deoxy-D-ribose 1-phosphate in the cytosol. Purine-nucleoside phosphorylase (Deoxyguanosine) (EC 2.4.2.1, 2.4.2.4), encoded by xapA [b2407] or deoD [b4384].
- Phosphate + Deoxyadenosine ⇌ Adenine + 2-Deoxy-D-ribose 1-phosphate in the cytosol. Purine-nucleoside phosphorylase (Deoxyadenosine) (EC 2.4.2.1), encoded by deoD [b4384].
- Deoxyuridine + Phosphate ⇌ Uracil + 2-Deoxy-D-ribose 1-phosphate in the cytosol. Deoxyuridine phosphorylase (EC 2.4.2.1, 2.4.2.2, 2.4.2.3), encoded by deoA [b4382] or deoD [b4384].
- Phosphate + Thymidine ⇌ Thymine + 2-Deoxy-D-ribose 1-phosphate in the cytosol. Thymidine phosphorylase (EC 2.4.2.2, 2.4.2.4), encoded by deoA [b4382].
- Deoxyinosine + Phosphate ⇌ Hypoxanthine + 2-Deoxy-D-ribose 1-phosphate in the cytosol. Purine-nucleoside phosphorylase (Deoxyinosine) (EC 2.4.2.1, 2.4.2.4), encoded by xapA [b2407] or deoD [b4384].
- Phosphate + Inosine ⇌ Hypoxanthine + Alpha-D-Ribose 1-phosphate in the cytosol. Purine-nucleoside phosphorylase (Inosine) (EC 2.4.2.1, 2.4.2.15), encoded by xapA [b2407] or deoD [b4384].
- Hypoxanthine + NAD+ → Xanthine + NADH in the cytosol. Hypoxanthine dehydrogenase (EC 1.17.1.4), encoded by xdhB [b2867] and xdhA [b2866] and xdhC [b2868].
- Phosphate + Xanthosine ⇌ Xanthine + Alpha-D-Ribose 1-phosphate in the cytosol. Purine-nucleoside phosphorylase (Xanthosine) (EC 2.4.2.-, 2.4.2.1), encoded by xapA [b2407].
- Phosphate + Adenosine ⇌ Alpha-D-Ribose 1-phosphate + Adenine in the cytosol. Purine-nucleoside phosphorylase (Adenosine) (EC 2.4.2.1), encoded by deoD [b4384].
- Adenine → Ammonium + Hypoxanthine in the cytosol. Adenine deaminase (EC 3.5.4.2), encoded by adeD [b3665].
- 5-Phospho-alpha-D-ribose 1-diphosphate + Hypoxanthine → Diphosphate + IMP in the cytosol. Hypoxanthine phosphoribosyltransferase (Hypoxanthine) (EC 2.4.2.8), encoded by gpt [b0238] or hpt [b0125].
- IMP → Phosphate + Inosine in the cytosol. 5'-nucleotidase (IMP) (EC 3.1.3.5, 3.1.3.99), encoded by umpG [b2744].
- ATP + Inosine → ADP + IMP in the cytosol. Insosine kinase (EC 2.7.1.73), encoded by gsk [b0477].
- Inosine → Hypoxanthine + D-Ribose in the cytosol. Inosine hydrolase (EC 3.2.2.1, 3.2.2.2, 3.2.2.8), encoded by rihC [b0030].
- 5-Phospho-alpha-D-ribose 1-diphosphate + Adenine → Diphosphate + AMP in the cytosol. Adenine phosphoribosyltransferase (EC 2.4.2.7, 2.4.2.8), encoded by apt [b0469].
- Phosphate + Guanosine ⇌ Guanine + Alpha-D-Ribose 1-phosphate in the cytosol. Purine-nucleoside phosphorylase (Guanosine) (EC 2.4.2.1, 2.4.2.15), encoded by xapA [b2407] or deoD [b4384].
- Guanine → Xanthine + Ammonium in the cytosol. Guanine deaminase (EC 3.5.4.3), encoded by guaD [b2883].
- NAD+ + Xanthine → Urate + NADH in the cytosol. Xanthine dehydrogenase (EC 1.17.1.4), encoded by xdhB [b2867] and xdhA [b2866] and xdhC [b2868].
- 5-Phospho-alpha-D-ribose 1-diphosphate + Xanthine → Diphosphate + Xanthosine 5'-phosphate in the cytosol. Xanthine phosphoribosyltransferase (EC 2.4.2.22, 2.4.2.8), encoded by gpt [b0238].
- Xanthosine 5'-phosphate → Phosphate + Xanthosine in the cytosol. 5'-nucleotidase (XMP) (EC 3.1.3.5), encoded by umpG [b2744].
- Xanthosine → Xanthine + D-Ribose in the cytosol. Xanthosine hydrolase (EC 3.2.2.1), encoded by rihC [b0030].
- Guanine + 5-Phospho-alpha-D-ribose 1-diphosphate → Diphosphate + GMP in the cytosol. Guanine phosphoribosyltransferase (EC 2.4.2.22, 2.4.2.7, 2.4.2.8), encoded by gpt [b0238] or hpt [b0125].
- GMP + ATP ⇌ ADP + GDP in the cytosol. Guanylate kinase (GMP:ATP) (EC 2.7.4.8), encoded by gmk [b3648].
- GMP → Guanosine + Phosphate in the cytosol. 5'-nucleotidase (GMP) (EC 3.1.3.5), encoded by umpG [b2744].
- ATP + Guanosine → ADP + GMP in the cytosol. Guanosine kinase (EC 2.7.1.73), encoded by gsk [b0477].
- Phosphate + Uridine ⇌ Uracil + Alpha-D-Ribose 1-phosphate in the cytosol. Pyrimidine-nucleoside phosphorylase (uracil) (EC 2.4.2.2, 2.4.2.3), encoded by udp [b3831].
- 5-Phospho-alpha-D-ribose 1-diphosphate + Uracil → Diphosphate + UMP in the cytosol. Uracil phosphoribosyltransferase (EC 2.4.2.9), encoded by upp [b2498].
- UMP + ATP ⇌ UDP + ADP in the cytosol. UMP kinase (EC 2.7.4.14, 2.7.4.22, 2.7.4.4), encoded by cmk [b0910] or pyrH [b0171].
- UMP → Phosphate + Uridine in the cytosol. 5'-nucleotidase (UMP) (EC 3.1.3.5), encoded by umpG [b2744] or yjjG [b4374].
- Uridine + GTP → UMP + GDP in the cytosol. Uridine kinase (GTP:Uridine) (EC 2.7.1.48), encoded by udk [b2066].
- NAD+ + 5,6-dihydrouracil ⇌ Uracil + NADH in the cytosol. Dihydrouracil dehydrogenase (NAD) (EC 1.3.1.1), encoded by preA [b2147] and preT [b2146].
- Uracil + O2 + NADH → Ureidoacrylate peracid + NAD+ in the cytosol. Pyrimidine oxygenase, encoded by rutA [b1012] and rutF [b1007].
- Ureidoacrylate peracid → Peroxyaminoacrylate + Carbamate in the cytosol. Peroxyureidoacrylate hydrolase (EC 3.5.1.110), encoded by rutB [b1011].
- Carbamate → CO2 + Ammonium in the cytosol. Carbamate deaminase (EC 3.5.1.110, 4.2.1.104), spontaneous (no gene).
- Peroxyaminoacrylate + NADH → NAD+ + 3-Aminoacrylate in the cytosol. Peroxyaminoacrylate reductase, encoded by rutC [b1010].
- 3-Aminoacrylate → Malonate semialdehyde + Ammonium in the cytosol. 3-aminoacrylate hydrolase (EC 3.5.1.-), encoded by rutD [b1009].
- NADPH + Malonate semialdehyde → NADP+ + 3-Hydroxypropanoate in the cytosol. Malonic semialdehyde reductase (EC 1.1.1.-, 1.1.1.298), encoded by rutE [b1008] or ydfG [b1539].
- DGTP → Diphosphate + DGMP in the cytosol. Nucleoside triphosphate pyrophosphorylase (dgtp) (EC 3.6.1.-, 3.6.1.19, 3.6.1.9), encoded by mutT [b0099] or mazG [b2781].
- DGMP → Phosphate + Deoxyguanosine in the cytosol. 5'-nucleotidase (dGMP) (EC 3.1.3.5, 3.1.3.89), encoded by yfbR [b2291] or umpG [b2744].
- H2O + AMP → Phosphate + Adenosine in the periplasm. 5'-nucleotidase (AMP) (EC 3.1.3.5), encoded by ushA [b0480] or aphA [b4055].
- DGMP + H2O → Phosphate + Deoxyguanosine in the periplasm. 5'-nucleotidase (dGMP) (EC 3.1.3.5, 3.1.3.89), encoded by ushA [b0480] or aphA [b4055].
- H2O + 2',3'-Cyclic CMP → H+ + 3'-cmp in the periplasm. 2',3'-cyclic-nucleotide phosphodiesterase (CMP) (periplasm) (EC 3.1.4.16), encoded by cpdB [b4213].
- H2O + 3'-cmp → Phosphate + Cytidine in the periplasm. 3'-nucleotidase (CMP) (periplasm) (EC 3.1.3.6), encoded by cpdB [b4213].
- ATP → Diphosphate + AMP in the cytosol. Nucleoside triphosphate pyrophosphorylase (atp) (EC 3.6.1.8, 3.6.1.9), encoded by mazG [b2781].
- ATP → ITP + Ammonium in the cytosol. ATP amine hydrolysis (spontaneous) (EC 3.5.4.17, 3.5.4.18), spontaneous (no gene).
- ITP → Diphosphate + IMP in the cytosol. Nucleoside triphosphate pyrophosphorylase (itp) (EC 3.6.1.-, 3.6.1.8, 3.6.1.9), encoded by rdgB [b2954].
- ITP → Phosphate + IDP in the cytosol. Nucleoside-triphosphatase (ITP) (EC 3.6.1, 3.6.1.5), encoded by rsgA [b4161] or yjjX [b4394].
- ITP + AMP ⇌ ADP + IDP in the cytosol. Adentylate kinase (ITP), encoded by adk [b0474].
- ADPribose → Alpha-D-Ribose 5-phosphate + AMP in the cytosol. ADPribose diphosphatase (EC 3.6.1.13), encoded by nudE [b3397] or nudF [b3034].
- GTP → Diphosphate + GMP in the cytosol. Nucleoside triphosphate pyrophosphorylase (gtp) (EC 3.6.1.-, 3.6.1.8, 3.6.1.9), encoded by mutT [b0099] or mazG [b2781].
- Glutaredoxin (reduced) + UDP → DUDP + Glutaredoxin (oxidized) in the cytosol. Ribonucleoside-diphosphate reductase (UDP) (glutaredoxin), encoded by (grxC [b3610] and nrdF [b2676] and nrdE [b2675]) or (grxA [b0849] and nrdF [b2676] and nrdE [b2675]) or (grxB [b1064] and nrdF [b2676] and nrdE [b2675]) or (grxD [b1654] and nrdF [b2676] and nrdE [b2675]).
- DUDP + ATP ⇌ ADP + DUTP in the cytosol. Nucleoside-diphosphate kinase (ATP:dUDP) (EC 2.7.4.6), encoded by ndk [b2518] or adk [b0474].
- DUTP → DUMP + Diphosphate in the cytosol. DUTP diphosphatase (EC 3.6.1.-, 3.6.1.23, 3.6.1.9), encoded by dut [b3640] or nudI [b2251].
- DUMP → Deoxyuridine + Phosphate in the cytosol. 5'-nucleotidase (dUMP) (EC 3.1.3.5, 3.1.3.89), encoded by umpG [b2744] or yfbR [b2291] or yjjG [b4374].
- Deoxyuridine + ATP → DUMP + ADP in the cytosol. Deoxyuridine kinase (ATP:Deoxyuridine) (EC 2.7.1.145, 2.7.1.21), encoded by tdk [b1238].
- DUMP + 5,10-Methylenetetrahydrofolate → DTMP + 7,8-Dihydrofolate in the cytosol. Thymidylate synthase (EC 2.1.1.45), encoded by thyA [b2827].
- DTMP → Phosphate + Thymidine in the cytosol. 5'-nucleotidase (dTMP) (EC 3.1.3.35, 3.1.3.5, 3.1.3.89), encoded by umpG [b2744] or yfbR [b2291] or yjjG [b4374].
- Thymidine + ATP → ADP + DTMP in the cytosol. Thymidine kinase (ATP:thymidine) (EC 2.7.1.145, 2.7.1.21), encoded by tdk [b1238].
- ATP + DTMP ⇌ ADP + DTDP in the cytosol. DTMP kinase (EC 2.7.4.12, 2.7.4.13, 2.7.4.9), encoded by tmk [b1098].
- DTDP + ATP ⇌ ADP + DTTP in the cytosol. Nucleoside-diphosphate kinase (ATP:dTDP) (EC 2.7.4.6), encoded by adk [b0474] or ndk [b2518].
- DTTP → Diphosphate + DTMP in the cytosol. Nucleoside triphosphate pyrophosphorylase (dttp) (EC 3.6.1.19, 3.6.1.9), encoded by mazG [b2781] or nudI [b2251].
- ATP → Phosphate + ADP in the cytosol. Nucleoside-triphosphatase (ATP) (EC 3.6.1.15, 3.6.1.3, 3.6.1.5), encoded by hscC [b0650] or rsgA [b4161].
- CMP → Phosphate + Cytidine in the cytosol. 5'-nucleotidase (CMP) (EC 3.1.3.5, 3.1.3.91), encoded by umpG [b2744].
- GTP + Cytidine → GDP + CMP in the cytosol. Cytidine kinase (GTP) (EC 2.7.1.213, 2.7.1.48), encoded by udk [b2066].
- Cytidine → Uridine + Ammonium in the cytosol. Cytidine deaminase (EC 3.5.4.5), encoded by cdd [b2143].
- GMP + H2O → Phosphate + Guanosine in the periplasm. 5'-nucleotidase (GMP) (EC 3.1.3.5), encoded by ushA [b0480] or aphA [b4055].
- UMP + H2O → Uridine + Phosphate in the periplasm. 5'-nucleotidase (UMP) (EC 3.1.3.5), encoded by ushA [b0480] or aphA [b4055].
- ATP + CMP ⇌ ADP + CDP in the cytosol. Cytidylate kinase (CMP) (EC 2.7.4.14, 2.7.4.25), encoded by cmk [b0910].
- CDP + Reduced thioredoxin → DCDP + Oxidized thioredoxin in the cytosol. Ribonucleoside-diphosphate reductase (CDP) (EC 1.17.4.1), encoded by (nrdB [b2235] and nrdA [b2234] and trxA [b3781]) or (nrdB [b2235] and nrdA [b2234] and trxC [b2582]).
- DCDP + ATP ⇌ ADP + DCTP in the cytosol. Nucleoside-diphosphate kinase (ATP:dCDP) (EC 2.7.4.6), encoded by adk [b0474] or ndk [b2518].
- DCTP → Ammonium + DUTP in the cytosol. DCTP deaminase (EC 3.5.4.13), encoded by dcd [b2065].
- DCTP → Diphosphate + DCMP in the cytosol. Nucleoside triphosphate pyrophosphorylase (dctp) (EC 3.6.1.12, 3.6.1.65, 3.6.1.9), encoded by nudI [b2251] or mazG [b2781] or nudG [b1759].
- DCMP → Phosphate + Deoxycytidine in the cytosol. 5'-nucleotidase (dCMP) (EC 3.1.3.5, 3.1.3.89), encoded by umpG [b2744] or yfbR [b2291].
- Deoxycytidine → Deoxyuridine + Ammonium in the cytosol. Deoxycytidine deaminase (EC 3.5.4.5), encoded by cdd [b2143].
- ATP + DCMP ⇌ ADP + DCDP in the cytosol. Cytidylate kinase (dCMP) (EC 2.7.4.13, 2.7.4.14, 2.7.4.25), encoded by cmk [b0910].
- CDP + ATP ⇌ ADP + CTP in the cytosol. Nucleoside-diphosphate kinase (ATP:CDP) (EC 2.7.4.6), encoded by ndk [b2518] or adk [b0474].
- CTP → Diphosphate + CMP in the cytosol. Nucleoside triphosphate pyrophosphorylase (ctp) (EC 3.6.1.65, 3.6.1.8, 3.6.1.9), encoded by nudG [b1759] or mazG [b2781].
- CTP + 2 Flavodoxin reduced → DCTP + 2 Flavodoxin semi oxidized in the cytosol. Ribonucleoside-triphosphate reductase (CTP) (flavodoxin), encoded by (fldA [b0684] and nrdD [b4238]) or (nrdD [b4238] and fldA [b0684] and fpr [b3924] and nrdG [b4237]) or (nrdD [b4238] and fldB [b2895] and fpr [b3924] and nrdG [b4237]) or (fldB [b2895] and nrdD [b4238]).
- CTP → Phosphate + CDP in the cytosol. Nucleoside-triphosphatase (CTP) (EC 3.6.1.15, 3.6.1.5), encoded by rsgA [b4161].
- Glutaredoxin (reduced) + CDP → Glutaredoxin (oxidized) + DCDP in the cytosol. Ribonucleoside-diphosphate reductase (CDP) (glutaredoxin), encoded by (grxD [b1654] and nrdF [b2676] and nrdE [b2675]) or (grxA [b0849] and nrdF [b2676] and nrdE [b2675]) or (grxC [b3610] and nrdF [b2676] and nrdE [b2675]) or (grxB [b1064] and nrdF [b2676] and nrdE [b2675]).
- UDP + Reduced thioredoxin → Oxidized thioredoxin + DUDP in the cytosol. Ribonucleoside-diphosphate reductase (UDP) (EC 1.17.4.1), encoded by (nrdB [b2235] and nrdA [b2234] and trxA [b3781]) or (nrdB [b2235] and nrdA [b2234] and trxC [b2582]).
- GTP + AMP ⇌ ADP + GDP in the cytosol. Adentylate kinase (GTP) (EC 2.7.4.10, 2.7.4.4), encoded by adk [b0474].
- ATP → Diphosphate + CAMP in the cytosol. Adenylate cyclase (EC 4.6.1.1), encoded by cyaA [b3806].
- CAMP → AMP in the cytosol. 3',5'-cyclic-nucleotide phosphodiesterase (EC 3.1.4.17, 3.1.4.53), encoded by dosP [b1489].
- GTP → Phosphate + GDP in the cytosol. Nucleoside-triphosphatase (GTP) (EC 3.6.1.15, 3.6.1.5, 3.6.5.1), encoded by rsgA [b4161].
- GTP → Guanosine + Inorganic triphosphate in the cytosol. Nucleoside triphosphate tripolyhydrolase, encoded by dgt [b0160].
- Glutaredoxin (reduced) + ADP → DADP + Glutaredoxin (oxidized) in the cytosol. Ribonucleoside-diphosphate reductase (ADP) (glutaredoxin), encoded by (grxD [b1654] and nrdF [b2676] and nrdE [b2675]) or (grxB [b1064] and nrdF [b2676] and nrdE [b2675]) or (grxC [b3610] and nrdF [b2676] and nrdE [b2675]) or (grxA [b0849] and nrdF [b2676] and nrdE [b2675]).
- ATP + DADP ⇌ ADP + DATP in the cytosol. Nucleoside-diphosphate kinase (ATP:dADP) (EC 2.7.4.6), encoded by adk [b0474] or ndk [b2518].
- DATP → Ammonium + DITP in the cytosol. DATP amine hydrolysis (spontaneous), spontaneous (no gene).
- DITP → Diphosphate + DIMP in the cytosol. Nucleoside triphosphate pyrophosphorylase (ditp) (EC 3.6.1.-, 3.6.1.66), encoded by rdgB [b2954].
- DIMP → Deoxyinosine + Phosphate in the cytosol. 5'-nucleotidase (dIMP), encoded by yfbR [b2291] or umpG [b2744].
- DITP → Phosphate + DIDP in the cytosol. Nucleoside-triphosphatase (dITP), encoded by yjjX [b4394].
- DATP → Diphosphate + DAMP in the cytosol. Nucleoside triphosphate pyrophosphorylase (datp) (EC 3.6.1.19, 3.6.1.9), encoded by mazG [b2781] or nudB [b1865].
- DAMP → Phosphate + Deoxyadenosine in the cytosol. 5'-nucleotidase (dAMP) (EC 3.1.3.5, 3.1.3.89), encoded by yfbR [b2291] or umpG [b2744].
- Deoxyadenosine → Deoxyinosine + Ammonium in the cytosol. Deoxyadenosine deaminase (EC 3.5.4.4), encoded by add [b1623].
- DAMP + ATP ⇌ ADP + DADP in the cytosol. Deoxyadenylate kinase (EC 2.7.4.11, 2.7.4.13, 2.7.4.3), encoded by adk [b0474].
- Xanthosine 5'-phosphate + H2O → Phosphate + Xanthosine in the periplasm. 5'-nucleotidase (XMP) (EC 3.1.3.5), encoded by ushA [b0480] or aphA [b4055].
- 2',3'-Cyclic UMP + H2O → H+ + 3'-UMP in the periplasm. 2',3'-cyclic-nucleotide phosphodiesterase (UMP) (periplasm) (EC 3.1.4.16), encoded by cpdB [b4213].
- 3'-UMP + H2O → Uridine + Phosphate in the periplasm. 3'-nucleotidase (UMP) (periplasm) (EC 3.1.3.6), encoded by cpdB [b4213].
- UDP + ATP ⇌ UTP + ADP in the cytosol. Nucleoside-diphosphate kinase (ATP:UDP) (EC 2.7.4.6), encoded by adk [b0474] or ndk [b2518].
- UTP + 2 Flavodoxin reduced → DUTP + 2 Flavodoxin semi oxidized in the cytosol. Ribonucleoside-triphosphate reductase (UTP) (flavodoxin), encoded by (fldA [b0684] and nrdD [b4238]) or (nrdD [b4238] and fldA [b0684] and fpr [b3924] and nrdG [b4237]) or (nrdD [b4238] and fldB [b2895] and fpr [b3924] and nrdG [b4237]) or (fldB [b2895] and nrdD [b4238]).
- UTP → UMP + Diphosphate in the cytosol. Nucleoside triphosphate pyrophosphorylase (utp) (EC 3.6.1.8, 3.6.1.9), encoded by mazG [b2781].
- ATP + GDP ⇌ ADP + GTP in the cytosol. Nucleoside-diphosphate kinase (ATP:GDP) (EC 2.7.4.6), encoded by adk [b0474] or ndk [b2518].
- H2O + DUMP → Deoxyuridine + Phosphate in the periplasm. 5'-nucleotidase (dUMP) (EC 3.1.3.5, 3.1.3.89), encoded by ushA [b0480] or aphA [b4055].
- P1,P5-Bis(5'-adenosyl) pentaphosphate → ATP + ADP in the cytosol. Ap5A hydrolase (EC 3.6.1.61), encoded by apaH [b0049].
- AMP → Alpha-D-Ribose 5-phosphate + Adenine in the cytosol. AMP nucleosidase (EC 3.2.2.4), encoded by amn [b1982].
- H2O + 2',3'-Cyclic AMP → H+ + 3'-AMP in the periplasm. 2',3'-cyclic-nucleotide phosphodiesterase (AMP) (periplasm) (EC 3.1.4.16), encoded by cpdB [b4213].
- H2O + 3'-AMP → Phosphate + Adenosine in the periplasm. 3'-nucleotidase (AMP) (periplasm) (EC 3.1.3.6), encoded by cpdB [b4213].
- GTP → Diphosphate + 3',5'-Cyclic GMP in the cytosol. Guanylate cyclase (EC 4.6.1.1, 4.6.1.2), no gene assigned.
- 3',5'-Cyclic GMP → GMP in the cytosol. 3',5'-cyclic-nucleotide phosphodiesterase (EC 3.1.4.17, 3.1.4.35), encoded by dosP [b1489].
- 2 Flavodoxin reduced + GTP → DGTP + 2 Flavodoxin semi oxidized in the cytosol. Ribonucleoside-triphosphate reductase (GTP) (flavodoxin), encoded by (fldA [b0684] and nrdD [b4238]) or (nrdD [b4238] and fldA [b0684] and fpr [b3924] and nrdG [b4237]) or (nrdD [b4238] and fldB [b2895] and fpr [b3924] and nrdG [b4237]) or (fldB [b2895] and nrdD [b4238]).
- H2O + DAMP → Phosphate + Deoxyadenosine in the periplasm. 5'-nucleotidase (dAMP) (EC 3.1.3.5, 3.1.3.89), encoded by ushA [b0480] or aphA [b4055].
- P1,P4-Bis(5'-guanosyl) tetraphosphate → 2 GDP in the cytosol. Gp4G hydrolase, encoded by apaH [b0049].
- H2O + DTMP → Phosphate + Thymidine in the periplasm. 5'-nucleotidase (dTMP) (EC 3.1.3.35, 3.1.3.5, 3.1.3.89), encoded by ushA [b0480] or aphA [b4055].
- Reduced thioredoxin + ADP → Oxidized thioredoxin + DADP in the cytosol. Ribonucleoside-diphosphate reductase (ADP) (EC 1.17.4.1), encoded by (nrdB [b2235] and nrdA [b2234] and trxC [b2582]) or (nrdB [b2235] and nrdA [b2234] and trxA [b3781]).
- 2 Flavodoxin reduced + ATP → DATP + 2 Flavodoxin semi oxidized in the cytosol. Ribonucleoside-triphosphate reductase (ATP) (flavodoxin), encoded by (fldA [b0684] and nrdD [b4238]) or (nrdD [b4238] and fldA [b0684] and fpr [b3924] and nrdG [b4237]) or (nrdD [b4238] and fldB [b2895] and fpr [b3924] and nrdG [b4237]) or (fldB [b2895] and nrdD [b4238]).
- CMP → Alpha-D-Ribose 5-phosphate + Cytosine in the cytosol. CMP nucleosidase (EC 3.2.2.10), no gene assigned.
- Cytosine → Uracil + Ammonium in the cytosol. Cytosine deaminase (EC 3.5.4.1), encoded by codA [b0337].
- H2O + 2',3'-Cyclic GMP → 3'-GMP + H+ in the periplasm. 2',3'-cyclic-nucleotide phosphodiesterase (GMP) (periplasm) (EC 3.1.4.16), encoded by cpdB [b4213].
- 3'-GMP + H2O → Phosphate + Guanosine in the periplasm. 3'-nucleotidase (GMP) (periplasm) (EC 3.1.3.6), encoded by cpdB [b4213].
- GTP → XTP + Ammonium in the cytosol. GTP amine hydrolysis (spontaneous), spontaneous (no gene).
- XTP → Phosphate + XDP in the cytosol. Nucleoside-triphosphatase (XTP) (EC 3.6.1), encoded by yjjX [b4394].
- XTP → Diphosphate + Xanthosine 5'-phosphate in the cytosol. Nucleoside triphosphate pyrophosphorylase (xtp) (EC 3.6.1.-, 3.6.1.66), encoded by rdgB [b2954].
- AMP → Phosphate + Adenosine in the cytosol. 5'-nucleotidase (AMP) (EC 3.1.3.5), encoded by umpG [b2744].
- ATP + Adenosine → ADP + AMP in the cytosol. Adenosine kinase (EC 2.7.1.20, 2.7.1.74), encoded by adk [b0474].
- Adenosine → Inosine + Ammonium in the cytosol. Adenosine deaminase (EC 3.5.4.4), encoded by add [b1623].
- 2 ATP → Diphosphate + P1,P4-Bis(5'-adenosyl) tetraphosphate in the cytosol. Ap4A synthetase (EC 2.7.7), encoded by lysU [b4129].
- P1,P4-Bis(5'-adenosyl) tetraphosphate → 2 ADP in the cytosol. Ap4A hydrolase (EC 3.6.1.41), encoded by apaH [b0049].
- H2O + IMP → Phosphate + Inosine in the periplasm. 5'-nucleotidase (IMP) (EC 3.1.3.5, 3.1.3.99), encoded by ushA [b0480] or aphA [b4055].
- H2O + DIMP → Deoxyinosine + Phosphate in the periplasm. 5'-nucleotidase (dIMP) (periplasm), encoded by ushA [b0480] or aphA [b4055].
- ATP + AMP ⇌ 2 ADP in the cytosol. Adenylate kinase (EC 2.7.4.3), encoded by adk [b0474].
- H2O + DCMP → Phosphate + Deoxycytidine in the periplasm. 5'-nucleotidase (dCMP) (EC 3.1.3.5, 3.1.3.89), encoded by ushA [b0480] or aphA [b4055].
- Glutaredoxin (reduced) + GDP → DGDP + Glutaredoxin (oxidized) in the cytosol. Ribonucleoside-diphosphate reductase (GDP) (glutaredoxin), encoded by (grxB [b1064] and nrdF [b2676] and nrdE [b2675]) or (grxA [b0849] and nrdF [b2676] and nrdE [b2675]) or (grxC [b3610] and nrdF [b2676] and nrdE [b2675]) or (grxD [b1654] and nrdF [b2676] and nrdE [b2675]).
- H2O + CMP → Phosphate + Cytidine in the periplasm. 5'-nucleotidase (CMP) (EC 3.1.3.5, 3.1.3.91), encoded by ushA [b0480] or aphA [b4055].